1101 (emmaatlls/git_repository_emma): Glyoxylate Metabolism
Organism: an organism or community that the file does not name
5 reactions and 4 genes.
The model file names no subsystems; reactions are grouped by the subsystem or pathway that their identifiers have in BiGG, VMH, KEGG or MetaCyc, so a group may be only a fragment of its pathway.

1. Dehydroglycine Hydratase
   Dehydroglycine + H2O + H+ => Glyoxylate + Ammonium  (cytosol)
   Genes: none (spontaneous)

2. Glyoxalate carboligase, EC 4.1.1.47
   2 Glyoxylate + H+ => 2-Hydroxy-3-oxopropanoate + CO2  (cytosol)
   Genes: HAOEBK_01947

3. Glycolate dehydrogenase (NAD), EC 1.1.1.26, 1.1.1.29, 1.1.1.79
   Glyoxylate + H+ + Nicotinamide adenine dinucleotide - reduced => Glycolate + Nicotinamide adenine dinucleotide  (cytosol)
   Genes: HAOEBK_02007

4. Glycolate dehydrogenase (NADP), EC 1.1.1.79
   Glyoxylate + H+ + Nicotinamide adenine dinucleotide phosphate - reduced => Glycolate + Nicotinamide adenine dinucleotide phosphate  (cytosol)
   Genes: HAOEBK_02007 or HAOEBK_05251

5. Glycerate kinase, EC 2.7.1.31
   ATP + (R)-Glycerate => 3-Phospho-D-glycerate + ADP + H+  (cytosol)
   Genes: HAOEBK_00136